MGYG000315127.gff (ParkinsonLab/ChickenGIT_modeling): butanol and isobutanol biosynthesis (engineered)
Organism: an organism or community that the file does not name
17 reactions and 1 gene.

reaction | equation | compartment | EC | gene rule | PMID
Ethanol:NAD+ oxidoreductase | NAD + Ethanol <=> H+ + NADH + Acetaldehyde | cytosol | 1.1.1.1 | MGYG000315127_13_34550_35692 | -
Glycerol:NAD+ oxidoreductase | NAD + Glycerol <=> H+ + NADH + D-Glyceraldehyde | cytosol | 1.1.1.1 | MGYG000315127_13_34550_35692 | -
Retinol:NAD+ oxidoreductase | NAD + Retinol <=> H+ + NADH + Retinal | cytosol | 1.1.1.1 | MGYG000315127_13_34550_35692 | -
Propane-1,3-diol:NAD+ 1-oxidoreductase | H+ + NADH + Propanal <=> NAD + Optal | cytosol | 1.1.1.202 | MGYG000315127_13_34550_35692 | -
Phenylethylalcohol:NAD+ oxidoreductase | NAD + 2-phenylethanol <=> H+ + NADH + alpha-Tolualdehyde | cytosol | 1.1.1.1 | MGYG000315127_13_34550_35692 | -
4-Hydroxyphenylethanol:NAD+ oxidoreductase | NAD + Tyrosol <=> H+ + NADH + 4-Hydroxyphenylacetaldehyde | cytosol | 1.1.1.1 | MGYG000315127_13_34550_35692 | -
rxn03282 | NAD + 5beta-Cholestane-3alpha,7alpha,26-triol <=> H+ + NADH + 3alpha,7alpha-Dihydroxy-5beta-cholestan-26-al | cytosol | 1.1.1.1 | MGYG000315127_13_34550_35692 | -
3,4-Dihydroxyphenylethyleneglycol:NAD+ oxidoreductase | NAD + 3,4-Dihydroxyphenylethyleneglycol <=> H+ + NADH + 3,4-Dihydroxymandelaldehyde | cytosol | 1.1.1.1 | MGYG000315127_13_34550_35692 | -
3-Methylbutanol:NAD(P) oxidoreductase | NAD + Isoamyl alcohol <=> H+ + NADH + 3-Methylbutanal | cytosol | 1.1.1.1 | MGYG000315127_13_34550_35692 | -
1-hydroxymethylnaphthalene:NAD+ oxidoreductase | NAD + 1-Naphthalenemethanol <=> H+ + NADH + 1-Naphthaldehyde | cytosol | 1.1.1.1 | MGYG000315127_13_34550_35692 | -
(2-naphthyl)methanol:NAD+ oxidoreductase | NAD + (2-Naphthyl)methanol <=> H+ + NADH + 2-Naphthaldehyde | cytosol | 1.1.1.1 | MGYG000315127_13_34550_35692 | -
Trichloroethanol:NAD+ oxidoreductase | H+ + NADH + Chloral hydrate => H2O + NAD + Trichloroethanol | cytosol | 1.1.1.1 | MGYG000315127_13_34550_35692 | -
alcophosphamide:NAD+ oxidoreductase | H+ + NADH + Aldophosphamide <=> NAD + Alcophosphamide | cytosol | 1.1.1.1 | MGYG000315127_13_34550_35692 | -
2-phenyl-1,3-propanediol monocarbamate:NAD+ oxidoreductase | NAD + 2-Phenyl-1,3-propanediol monocarbamate <=> H+ + NADH + 3-Carbamoyl-2-phenylpropionaldehyde | cytosol | 1.1.1.1 | MGYG000315127_13_34550_35692 | -
4-hydroxy-5-phenyltetrahydro-1,3-oxazin-2-one:NAD+ oxidoreductase | NAD + 4-Hydroxy-5-phenyltetrahydro-1,3-oxazin-2-one <=> H+ + NADH + 5-Phenyl-1,3-oxazinane-2,4-dione | cytosol | 1.1.1.1 | MGYG000315127_13_34550_35692 | -
trans-3-Chloro-2-propene-1-ol:NAD+ oxidoreductase | NAD + trans-3-Chloro-2-propene-1-ol <=> H+ + NADH + 3-Chloroallyl aldehyde | cytosol | 1.1.1.1 | MGYG000315127_13_34550_35692 | -
cis-3-Chloro-2-propene-1-ol:NAD+ oxidoreductase | NAD + cis-3-Chloro-2-propene-1-ol <=> H+ + NADH + cis-3-Chloroallyl aldehyde | cytosol | 1.1.1.1 | MGYG000315127_13_34550_35692 | -